MAG9 (Sahak212/metabolic_models): pyruvate fermentation to ethanol I
Organism: an organism or community that the file does not name
21 reactions and 2 genes.

reaction | equation | compartment | EC | gene rule | PMID
Acetyl-CoA:formate C-acetyltransferase | Pyruvate + CoA => Formate + Acetyl-CoA | cytosol | 2.3.1.54 | contig_201_pilon_pilon_372021_374240 | -
acetaldehyde:NAD+ oxidoreductase (CoA-acetylating) | NAD + CoA + Acetaldehyde <=> H+ + NADH + Acetyl-CoA | cytosol | 1.2.1.10 | - | -
Ethanol:NAD+ oxidoreductase | NAD + Ethanol <=> H+ + NADH + Acetaldehyde | cytosol | 1.1.1.1 | contig_201_pilon_pilon_262168_263319 | -
Glycerol:NAD+ oxidoreductase | NAD + Glycerol <=> H+ + NADH + D-Glyceraldehyde | cytosol | 1.1.1.1 | contig_201_pilon_pilon_262168_263319 | -
butanal:NAD+ oxidoreductase (CoA-acylating) | NAD + CoA + Butanal <=> H+ + NADH + Butyryl-CoA | cytosol | 1.2.1.10 | - | -
Retinol:NAD+ oxidoreductase | NAD + Retinol <=> H+ + NADH + Retinal | cytosol | 1.1.1.1 | contig_201_pilon_pilon_262168_263319 | -
Propane-1,3-diol:NAD+ 1-oxidoreductase | H+ + NADH + Propanal <=> NAD + Optal | cytosol | 1.1.1.202 | contig_201_pilon_pilon_262168_263319 | -
Phenylethylalcohol:NAD+ oxidoreductase | NAD + 2-phenylethanol <=> H+ + NADH + alpha-Tolualdehyde | cytosol | 1.1.1.1 | contig_201_pilon_pilon_262168_263319 | -
4-Hydroxyphenylethanol:NAD+ oxidoreductase | NAD + Tyrosol <=> H+ + NADH + 4-Hydroxyphenylacetaldehyde | cytosol | 1.1.1.1 | contig_201_pilon_pilon_262168_263319 | -
rxn03282 | NAD + 5beta-Cholestane-3alpha,7alpha,26-triol <=> H+ + NADH + 3alpha,7alpha-Dihydroxy-5beta-cholestan-26-al | cytosol | 1.1.1.1 | contig_201_pilon_pilon_262168_263319 | -
3,4-Dihydroxyphenylethyleneglycol:NAD+ oxidoreductase | NAD + 3,4-Dihydroxyphenylethyleneglycol <=> H+ + NADH + 3,4-Dihydroxymandelaldehyde | cytosol | 1.1.1.1 | contig_201_pilon_pilon_262168_263319 | -
3-Methylbutanol:NAD(P) oxidoreductase | NAD + Isoamyl alcohol <=> H+ + NADH + 3-Methylbutanal | cytosol | 1.1.1.1 | contig_201_pilon_pilon_262168_263319 | -
1-hydroxymethylnaphthalene:NAD+ oxidoreductase | NAD + 1-Naphthalenemethanol <=> H+ + NADH + 1-Naphthaldehyde | cytosol | 1.1.1.1 | contig_201_pilon_pilon_262168_263319 | -
(2-naphthyl)methanol:NAD+ oxidoreductase | NAD + (2-Naphthyl)methanol <=> H+ + NADH + 2-Naphthaldehyde | cytosol | 1.1.1.1 | contig_201_pilon_pilon_262168_263319 | -
propanoyl-CoA:formate C-propanoyltransferase | CoA + 2-Oxobutyrate => Formate + Propionyl-CoA | cytosol | 2.3.1.54 | contig_201_pilon_pilon_372021_374240 | -
Trichloroethanol:NAD+ oxidoreductase | H+ + NADH + Chloral hydrate => H2O + NAD + Trichloroethanol | cytosol | 1.1.1.1 | contig_201_pilon_pilon_262168_263319 | -
alcophosphamide:NAD+ oxidoreductase | H+ + NADH + Aldophosphamide <=> NAD + Alcophosphamide | cytosol | 1.1.1.1 | contig_201_pilon_pilon_262168_263319 | -
2-phenyl-1,3-propanediol monocarbamate:NAD+ oxidoreductase | NAD + 2-Phenyl-1,3-propanediol monocarbamate <=> H+ + NADH + 3-Carbamoyl-2-phenylpropionaldehyde | cytosol | 1.1.1.1 | contig_201_pilon_pilon_262168_263319 | -
4-hydroxy-5-phenyltetrahydro-1,3-oxazin-2-one:NAD+ oxidoreductase | NAD + 4-Hydroxy-5-phenyltetrahydro-1,3-oxazin-2-one <=> H+ + NADH + 5-Phenyl-1,3-oxazinane-2,4-dione | cytosol | 1.1.1.1 | contig_201_pilon_pilon_262168_263319 | -
trans-3-Chloro-2-propene-1-ol:NAD+ oxidoreductase | NAD + trans-3-Chloro-2-propene-1-ol <=> H+ + NADH + 3-Chloroallyl aldehyde | cytosol | 1.1.1.1 | contig_201_pilon_pilon_262168_263319 | -
cis-3-Chloro-2-propene-1-ol:NAD+ oxidoreductase | NAD + cis-3-Chloro-2-propene-1-ol <=> H+ + NADH + cis-3-Chloroallyl aldehyde | cytosol | 1.1.1.1 | contig_201_pilon_pilon_262168_263319 | -